# Valine, leucine and isoleucine biosynthesis - Listeria monocytogenes WSLC1042 (serotype 4b)
KEGG pathway lmox00290
Organism: Listeria monocytogenes WSLC1042 (serotype 4b) (Prokaryotes > Bacteria > Bacilli > Listeria)
The steps and any description are KEGG's general ones. This genome's genes are matched to them by orthology.
Class: Metabolism > Amino acid metabolism

[Valine/isoleucine biosynthesis, pyruvate => valine / 2-oxobutanoate => isoleucine (module M00019, complete in this genome)]
1) Pyruvate => (S)-2-Acetolactate. (S)-2-Acetolactate + CO2 <=> 2 Pyruvate (R00226, EC 2.2.1.6). Catalysed by acetolactate synthase I/II/III large subunit: AX24_07800, AX24_07680; acetolactate synthase I/III small subunit: AX24_07685.
2) (S)-2-Acetolactate <=> 3-Hydroxy-3-methyl-2-oxobutanoic acid (R05071, EC 1.1.1.86). Catalysed by ketol-acid reductoisomerase: AX24_07695.
3) 3-Hydroxy-3-methyl-2-oxobutanoic acid <=> (R)-2,3-Dihydroxy-3-methylbutanoate. (R)-2,3-Dihydroxy-3-methylbutanoate + NADP+ <=> 3-Hydroxy-3-methyl-2-oxobutanoic acid + NADPH + H+ (R04440, EC 1.1.1.86). Catalysed by ketol-acid reductoisomerase: AX24_07695.
* Alternative to steps 2-3: (S)-2-Acetolactate => (R)-2,3-Dihydroxy-3-methylbutanoate. (R)-2,3-Dihydroxy-3-methylbutanoate + NADP+ <=> (S)-2-Acetolactate + NADPH + H+ (R04439, EC 1.1.1.86). Catalysed by ketol-acid reductoisomerase: AX24_07695.
4) (R)-2,3-Dihydroxy-3-methylbutanoate => 3-Methyl-2-oxobutanoic acid. (R)-2,3-Dihydroxy-3-methylbutanoate <=> 3-Methyl-2-oxobutanoic acid + H2O (R04441, EC 4.2.1.9). Catalysed by dihydroxy-acid dehydratase: AX24_07675.
5) 3-Methyl-2-oxobutanoic acid => L-Valine. L-Valine + 2-Oxoglutarate <=> 3-Methyl-2-oxobutanoic acid + L-Glutamate (R01214, EC 2.6.1.42). Catalysed by branched-chain amino acid aminotransferase: AX24_02275.
6) New starting compound: 2-Oxobutanoate => (S)-2-Aceto-2-hydroxybutanoate. Pyruvate + 2-Oxobutanoate <=> (S)-2-Aceto-2-hydroxybutanoate + CO2 (R08648, EC 2.2.1.6). Catalysed by acetolactate synthase I/II/III large subunit: AX24_07800, AX24_07680; acetolactate synthase I/III small subunit: AX24_07685.
7) (S)-2-Aceto-2-hydroxybutanoate <=> (R)-3-Hydroxy-3-methyl-2-oxopentanoate (R05069, EC 1.1.1.86). Catalysed by ketol-acid reductoisomerase: AX24_07695.
8) (R)-3-Hydroxy-3-methyl-2-oxopentanoate <=> (R)-2,3-Dihydroxy-3-methylpentanoate. (R)-2,3-Dihydroxy-3-methylpentanoate + NADP+ <=> (R)-3-Hydroxy-3-methyl-2-oxopentanoate + NADPH + H+ (R05068, EC 1.1.1.86). Catalysed by ketol-acid reductoisomerase: AX24_07695.
9) (R)-2,3-Dihydroxy-3-methylpentanoate => (S)-3-Methyl-2-oxopentanoic acid. (R)-2,3-Dihydroxy-3-methylpentanoate <=> (S)-3-Methyl-2-oxopentanoic acid + H2O (R05070, EC 4.2.1.9). Catalysed by dihydroxy-acid dehydratase: AX24_07675.
10) (S)-3-Methyl-2-oxopentanoic acid => L-Isoleucine. L-Isoleucine + 2-Oxoglutarate <=> (S)-3-Methyl-2-oxopentanoic acid + L-Glutamate (R02199, EC 2.6.1.42). Catalysed by branched-chain amino acid aminotransferase: AX24_02275.

[Leucine biosynthesis, 2-oxoisovalerate => 2-oxoisocaproate (module M00432, complete in this genome)]
1) 3-Methyl-2-oxobutanoic acid + Acetyl-CoA => alpha-Isopropylmalate. alpha-Isopropylmalate + CoA <=> Acetyl-CoA + 3-Methyl-2-oxobutanoic acid + H2O (R01213, EC 2.3.3.13). Catalysed by 2-isopropylmalate synthase: AX24_07700.
2) alpha-Isopropylmalate <=> (2R,3S)-3-Isopropylmalate. alpha-Isopropylmalate <=> 2-Isopropylmaleate + H2O (R03968, EC 4.2.1.33). Catalysed by 3-isopropylmalate/(R)-2-methylmalate dehydratase large subunit: AX24_07710; 3-isopropylmalate/(R)-2-methylmalate dehydratase small subunit: leuD (AX24_07715). Then: (2R,3S)-3-Isopropylmalate <=> 2-Isopropylmaleate + H2O (R04001, EC 4.2.1.33). Catalysed by 3-isopropylmalate/(R)-2-methylmalate dehydratase large subunit: AX24_07710; 3-isopropylmalate/(R)-2-methylmalate dehydratase small subunit: leuD.
3) (2R,3S)-3-Isopropylmalate => 4-Methyl-2-oxopentanoate. (2R,3S)-3-Isopropylmalate + NAD+ <=> (2S)-2-Isopropyl-3-oxosuccinate + NADH + H+ (R04426, EC 1.1.1.85). Catalysed by 3-isopropylmalate dehydrogenase: AX24_07705. Then: 4-Methyl-2-oxopentanoate + CO2 <=> (2S)-2-Isopropyl-3-oxosuccinate (R01652). Non-enzymatic.

[Isoleucine biosynthesis, pyruvate => 2-oxobutanoate (module M00535, partly present)]
1) Pyruvate => (R)-2-Methylmalate. Reaction R07399. No gene is listed for this step.
2) (R)-2-Methylmalate => 2-Methylmaleate. (R)-2-Methylmalate <=> 2-Methylmaleate + H2O (R03896, EC 4.2.1.35). Catalysed by 3-isopropylmalate/(R)-2-methylmalate dehydratase large subunit: AX24_07710; 3-isopropylmalate/(R)-2-methylmalate dehydratase small subunit: leuD.
3) 2-Methylmaleate => D-erythro-3-Methylmalate. 2-Methylmaleate + H2O <=> D-erythro-3-Methylmalate (R03898, EC 4.2.1.35). Catalysed by 3-isopropylmalate/(R)-2-methylmalate dehydratase large subunit: AX24_07710; 3-isopropylmalate/(R)-2-methylmalate dehydratase small subunit: leuD.
4) D-erythro-3-Methylmalate => 2-Oxobutanoate. 2-Oxobutanoate + CO2 + NADH + H+ <=> D-erythro-3-Methylmalate + NAD+ (R00994, EC 1.1.1.85). Catalysed by 3-isopropylmalate dehydrogenase: AX24_07705.

[Further reactions]
* L-Threonine => 2-Oxobutanoate. L-Threonine <=> 2-Oxobutanoate + Ammonia (R00996, EC 4.3.1.19). Catalysed by threonine dehydratase: AX24_07720.
* L-Leucine <=> 4-Methyl-2-oxopentanoate. L-Leucine + 2-Oxoglutarate <=> 4-Methyl-2-oxopentanoate + L-Glutamate (R01090, EC 2.6.1.42). Catalysed by branched-chain amino acid aminotransferase: AX24_02275.

[Modules complete in this genome]
* Valine/isoleucine biosynthesis, pyruvate => valine / 2-oxobutanoate => isoleucine (M00019)
* Isoleucine biosynthesis, threonine => 2-oxobutanoate => isoleucine (M00570)
* Leucine biosynthesis, 2-oxoisovalerate => 2-oxoisocaproate (M00432)
